Nicotinate and nicotinamide metabolism - Salmonella enterica subsp. enterica serovar Enteritidis P125109
KEGG pathway set00760
Organism: Salmonella enterica subsp. enterica serovar Enteritidis P125109 (Prokaryotes > Bacteria > Enterobacteria > Salmonella)
The steps and any description are KEGG's general ones. This genome's genes are matched to them by orthology.
Class: Metabolism > Metabolism of cofactors and vitamins

[NAD biosynthesis, aspartate => quinolinate => NAD (module M00115, complete in this genome)]
1. L-Aspartate => Iminoaspartate. L-Aspartate + Oxygen <=> Iminoaspartate + Hydrogen peroxide (R00481, EC 1.4.3.16). Catalysed by L-aspartate oxidase: nadB (SEN2568).
2. Iminoaspartate => Quinolinate. Quinolinate + 2 H2O + Orthophosphate <=> Iminoaspartate + Glycerone phosphate (R04292, EC 2.5.1.72). Catalysed by quinolinate synthase: nadA (SEN0701).
3. Quinolinate => Nicotinate D-ribonucleotide. Nicotinate D-ribonucleotide + Diphosphate + CO2 <=> Quinolinate + 5-Phospho-alpha-D-ribose 1-diphosphate (R03348, EC 2.4.2.19). Catalysed by nicotinate-nucleotide pyrophosphorylase (carboxylating): nadC (SEN0149).
4. Nicotinate D-ribonucleotide <=> Deamino-NAD+. ATP + Nicotinate D-ribonucleotide <=> Diphosphate + Deamino-NAD+ (R03005, EC 2.7.7.1, 2.7.7.18). Catalysed by nicotinate-nucleotide adenylyltransferase: nadD (SEN0614); HTH-type transcriptional regulator, transcriptional repressor of NAD biosynthesis genes: nadR (SEN4336).
5. Deamino-NAD+ => NAD+. ATP + Deamino-NAD+ + Ammonia <=> AMP + Diphosphate + NAD+ (R00189, EC 6.3.1.5). Catalysed by NAD+ synthase: nadE (SEN1733).

[Further reactions]
Succinate semialdehyde => Succinate. Succinate semialdehyde + NAD+ + H2O <=> Succinate + NADH + H+ (R00713, EC 1.2.1.16, 1.2.1.24). Catalysed by succinate-semialdehyde dehydrogenase / glutarate-semialdehyde dehydrogenase: SEN4280, gabD (SEN2635); succinate-semialdehyde dehydrogenase: yneI (SEN1527).
Succinate semialdehyde => Succinate. Succinate semialdehyde + NADP+ + H2O <=> Succinate + NADPH + H+ (R00714, EC 1.2.1.16, 1.2.1.79). Catalysed by succinate-semialdehyde dehydrogenase / glutarate-semialdehyde dehydrogenase: SEN4280, gabD; succinate-semialdehyde dehydrogenase: yneI.
Nicotinate D-ribonucleotide <=> Nicotinate. Nicotinate D-ribonucleotide + Diphosphate + ADP + Orthophosphate <=> Nicotinate + 5-Phospho-alpha-D-ribose 1-diphosphate + ATP + H2O + H+ (R01724, EC 6.3.4.21). Catalysed by nicotinate phosphoribosyltransferase: pncB (SEN0908).
Nicotinate D-ribonucleotide => Nicotinate D-ribonucleoside. Nicotinate D-ribonucleotide + H2O <=> Nicotinate D-ribonucleoside + Orthophosphate (R03346, EC 3.1.3.5). Catalysed by 5'-nucleotidase: nagD (SEN0645); 5'/3'-nucleotidase: surE (SEN2766); 5'-nucleotidase / UDP-sugar diphosphatase: ushA (SEN0475).
Nicotinate D-ribonucleoside <=> Nicotinate. Nicotinate D-ribonucleoside + Orthophosphate <=> Nicotinate + alpha-D-Ribose 1-phosphate + H+ (R02295, EC 2.4.2.1). Catalysed by purine-nucleoside phosphorylase: xapA (SEN2403); purine-nucleoside phosphorylase: deoD (SEN4331).
Deamino-NAD+ => Nicotinate D-ribonucleotide. Deamino-NAD+ + H2O <=> AMP + Nicotinate D-ribonucleotide (R03004, EC 3.6.1.22, 3.6.1.9). Catalysed by NAD+ diphosphatase: yjaD (SEN3952); nucleoside triphosphate diphosphatase: mazG (SEN2793).
Nicotinamide => Nicotinate. Nicotinamide + H2O <=> Nicotinate + Ammonia (R01268, EC 3.5.1.19). Catalysed by nicotinamidase/pyrazinamidase: pncA (SEN1750).
NAD+ => Nicotinamide D-ribonucleotide. NAD+ + H2O <=> AMP + Nicotinamide D-ribonucleotide (R00103, EC 3.6.1.22, 3.6.1.9). Catalysed by NAD+ diphosphatase: yjaD; nucleoside triphosphate diphosphatase: mazG.
Nicotinamide D-ribonucleotide <=> NAD+. ATP + Nicotinamide D-ribonucleotide <=> Diphosphate + NAD+ (R00137, EC 2.7.7.1, 2.7.7.18). Catalysed by nicotinate-nucleotide adenylyltransferase: nadD; HTH-type transcriptional regulator, transcriptional repressor of NAD biosynthesis genes: nadR.
NAD+ => NADP+. ATP + NAD+ <=> ADP + NADP+ (R00104, EC 2.7.1.23). Catalysed by NAD+ kinase: yfjB (SEN2603).
NAD+ <=> NADP+. NADPH + NAD+ <=> NADP+ + NADH (R00112, EC 1.6.1.1). Catalysed by NAD(P) transhydrogenase: udhA (SEN3920).
NAD+ => Nicotinamide. NAD+ + Histone N6-acetyl-L-lysine + H2O <=> Nicotinamide + Histone-L-lysine + O-Acetyl-ADP-ribose + H+ (R10633, EC 2.3.1.286). Catalysed by NAD-dependent protein deacetylase/lipoamidase: SEN1828.
NAD+ => Nicotinamide. NAD+ + Protein N6-acetyl-L-lysine + H2O <=> Nicotinamide + Protein lysine + O-Acetyl-ADP-ribose + H+ (R10634, EC 2.3.1.286). Catalysed by NAD-dependent protein deacetylase/lipoamidase: SEN1828.
NAD+ <=> NADP+. NADPH + NAD+ + H+ <=> NADP+ + NADH + H+ (R13176, EC 7.1.1.1). Catalysed by proton-translocating NAD(P)+ transhydrogenase subunit alpha: pntA (SEN1570); proton-translocating NAD(P)+ transhydrogenase subunit beta: pntB (SEN1569).
Nicotinamide D-ribonucleotide => Nicotinate D-ribonucleotide. Nicotinamide D-ribonucleotide + H2O <=> Nicotinate D-ribonucleotide + Ammonia (R02322, EC 3.5.1.42). Catalysed by nicotinamide-nucleotide amidase: ygaD (SEN2671).
Nicotinamide D-ribonucleotide => Nicotinamide-beta-riboside. Nicotinamide D-ribonucleotide + H2O <=> Nicotinamide-beta-riboside + Orthophosphate (R02323, EC 3.1.3.5). Catalysed by 5'-nucleotidase: nagD; 5'/3'-nucleotidase: surE; 5'-nucleotidase / UDP-sugar diphosphatase: ushA.
Nicotinamide-beta-riboside <=> Nicotinamide. Nicotinamide-beta-riboside + Orthophosphate <=> Nicotinamide + alpha-D-Ribose 1-phosphate (R02294, EC 2.4.2.1). Catalysed by purine-nucleoside phosphorylase: xapA; purine-nucleoside phosphorylase: deoD.
Nicotinamide-beta-riboside => Nicotinamide D-ribonucleotide. ATP + Nicotinamide-beta-riboside <=> ADP + Nicotinamide D-ribonucleotide (R02324, EC 2.7.1.22). Catalysed by HTH-type transcriptional regulator, transcriptional repressor of NAD biosynthesis genes: nadR.

[Modules complete in this genome]
NAD biosynthesis, aspartate => quinolinate => NAD (M00115)
